One subsystem of Bacteroides_thetaiotaomicron_VPI_5482&Escherichia_coli_str_K_12_substr_MG1655 (Aruldoss-Immanuel/Community_model), a genome-scale metabolic model of Bacteroides thetaiotaomicron: 4 reactions and 3 genes.

1. GTP Cyclohydrolase I
   GTP + H2O → 7,8-dihydroneopterin 3-triphosphate(4-) + Formate + H+  (c org1)
   Genes: 6666666.58896.peg.4188_org1

2. 6, 7-Dihydropteridine Reductase
   6,7-dihydrobiopterin + H+ + NADH → NAD+ + 5,6,7,8-tetrahydrobiopterin  (c org2)
   Genes: 511145.12.peg.602_org2

3. GTP Cyclohydrolase I
   GTP + H2O → 7,8-dihydroneopterin 3-triphosphate(4-) + Formate + H+  (c org2)
   Genes: 511145.12.peg.2237_org2

4. NADPH:6, 7-Dihydropteridine Oxidoreductase Ec:1.5.1.34
   6,7-dihydrobiopterin + H+ + NADPH → NADP+ + 5,6,7,8-tetrahydrobiopterin  (c org2)
   Genes: 511145.12.peg.602_org2

Genes: 6666666.58896.peg.4188_org1, 511145.12.peg.602_org2, 511145.12.peg.2237_org2

Subsystem: Tetrahydrobiopterin metabolism